One subsystem of Model Exported from COBRA Toolbox (emilpaulitz/PCM), a genome-scale metabolic model of an organism or community that the file does not name: 4 reactions and 2 genes.

reaction | equation | compartment | EC | gene rule | PMID
L-Phenylalanine:2-oxoglutarate aminotransferase | alpha-Ketoglutarate, 2-Oxoglutarate + Phenylalanine + 0.0205314 prot_G00485 => Glutamate + Phenylpyruvate | chloroplast | 2.6.1.1, 2.6.1.9 | ATZin9_2G23190 | -
L-Phenylalanine:2-oxoglutarate aminotransferase (reversible) | Glutamate + Phenylpyruvate + 0.0205314 prot_G00485 => alpha-Ketoglutarate, 2-Oxoglutarate + Phenylalanine | chloroplast | 2.6.1.1, 2.6.1.9 | ATZin9_2G23190 | -
L-Phenylalanine:2-oxoglutarate aminotransferase | alpha-Ketoglutarate, 2-Oxoglutarate + Phenylalanine + 0.0206248 prot_G01019 => Glutamate + Phenylpyruvate | chloroplast | 2.6.1.1, 2.6.1.9 | ATZin9_4G39400 | -
L-Phenylalanine:2-oxoglutarate aminotransferase (reversible) | Glutamate + Phenylpyruvate + 0.0206248 prot_G01019 => alpha-Ketoglutarate, 2-Oxoglutarate + Phenylalanine | chloroplast | 2.6.1.1, 2.6.1.9 | ATZin9_4G39400 | -

Subsystem: MetaCyc:L-phenylalanine degradation III